One subsystem of Lactobacillus reuteri strain 114h (Tjmoutinho/Lactobacillus), a genome-scale metabolic model of Limosilactobacillus reuteri: 6 reactions and 5 genes.
The model file names no subsystems; reactions are grouped by the subsystem or pathway that their identifiers have in BiGG, VMH, KEGG or MetaCyc, so a group may be only a fragment of its pathway.

- Phosphate + TRHL <=> D-Glucose + beta-D-Glucose 1-phosphate in the cytosol. alpha,alpha-Trehalose:orthophosphate beta-D-glucosyltransferase (EC 2.4.1.64), encoded by 1598_._325_._peg_._549.
- Phosphate + Maltose <=> D-Glucose + beta-D-Glucose 1-phosphate in the cytosol. Maltose:phosphate 1-beta-D-glucosyltransferase (EC 2.4.1.8), encoded by 1598_._325_._peg_._549.
- H2O + Amylotriose <=> D-Glucose + Maltose in the cytosol. Maltodextrin glucosidase (maltotriose) (EC 2.4.1.8, 3.2.1.20), encoded by 1598_._325_._peg_._573.
- H2O + Maltose => 2 D-Glucose in the cytosol. maltose glucohydrolase (EC 3.2.1.20), encoded by 1598_._325_._peg_._573 or 1598_._325_._peg_._407.
- beta-D-Glucose 1-phosphate <=> beta-D-Glucose 6-phosphate in the cytosol. beta-D-Glucose 1-phosphate 1,6-phosphomutase (EC 5.4.2.6), encoded by 1598_._325_._peg_._550 or 1598_._325_._peg_._550.
- Phosphate + Sucrose <=> D-Fructose + Glucose-1-phosphate in the cytosol. sucrose:phosphate alpha-D-glucosyltransferase (EC 2.4.1.7), encoded by 1598_._325_._peg_._1675.

Subsystem: Starch and sucrose metabolism